# Biosynthesis of amino acids - Mycobacterium avium subsp. avium
KEGG pathway mavm01230
Organism: Mycobacterium avium subsp. avium (Prokaryotes > Bacteria > Actinomycetota > Mycobacterium)
Genes are placed on KEGG's reference pathway by orthology. The organism may not use every step.
Only part of this genome's gene assignments is listed here.
Class: Pathway map

Valine/isoleucine biosynthesis, pyruvate => valine / 2-oxobutanoate => isoleucine (module M00019, complete in this genome)
1. Pyruvate => (S)-2-Acetolactate. (S)-2-Acetolactate + CO2 <=> 2 Pyruvate (R00226, EC 2.2.1.6). Catalysed by acetolactate synthase I/III small subunit: ilvH (MAA44156_00850).
2. (S)-2-Acetolactate <=> 3-Hydroxy-3-methyl-2-oxobutanoic acid (R05071, EC 1.1.1.86). Catalysed by ketol-acid reductoisomerase: ilvC (MAA44156_00851).
3. 3-Hydroxy-3-methyl-2-oxobutanoic acid => (R)-2,3-Dihydroxy-3-methylbutanoate. (R)-2,3-Dihydroxy-3-methylbutanoate + NADP+ <=> 3-Hydroxy-3-methyl-2-oxobutanoic acid + NADPH + H+ (R04440, EC 1.1.1.86). Catalysed by ketol-acid reductoisomerase: ilvC.
- Alternative to steps 2-3: (S)-2-Acetolactate => (R)-2,3-Dihydroxy-3-methylbutanoate. (R)-2,3-Dihydroxy-3-methylbutanoate + NADP+ <=> (S)-2-Acetolactate + NADPH + H+ (R04439, EC 1.1.1.86). Catalysed by ketol-acid reductoisomerase: ilvC.
4. (R)-2,3-Dihydroxy-3-methylbutanoate => 3-Methyl-2-oxobutanoic acid. (R)-2,3-Dihydroxy-3-methylbutanoate <=> 3-Methyl-2-oxobutanoic acid + H2O (R04441, EC 4.2.1.9). Catalysed by dihydroxy-acid dehydratase: ilvD (MAA44156_04427).
5. 3-Methyl-2-oxobutanoic acid <=> L-Valine. L-Valine + 2-Oxoglutarate <=> 3-Methyl-2-oxobutanoic acid + L-Glutamate (R01214, EC 2.6.1.42). Catalysed by branched-chain amino acid aminotransferase: ilvE (MAA44156_02173).
6. New starting compound: 2-Oxobutanoate => (S)-2-Aceto-2-hydroxybutanoate. Pyruvate + 2-Oxobutanoate <=> (S)-2-Aceto-2-hydroxybutanoate + CO2 (R08648, EC 2.2.1.6). Catalysed by acetolactate synthase I/III small subunit: ilvH.
7. (S)-2-Aceto-2-hydroxybutanoate <=> (R)-3-Hydroxy-3-methyl-2-oxopentanoate (R05069, EC 1.1.1.86). Catalysed by ketol-acid reductoisomerase: ilvC.
8. (R)-3-Hydroxy-3-methyl-2-oxopentanoate => (R)-2,3-Dihydroxy-3-methylpentanoate. (R)-2,3-Dihydroxy-3-methylpentanoate + NADP+ <=> (R)-3-Hydroxy-3-methyl-2-oxopentanoate + NADPH + H+ (R05068, EC 1.1.1.86). Catalysed by ketol-acid reductoisomerase: ilvC.
9. (R)-2,3-Dihydroxy-3-methylpentanoate => (S)-3-Methyl-2-oxopentanoic acid. (R)-2,3-Dihydroxy-3-methylpentanoate <=> (S)-3-Methyl-2-oxopentanoic acid + H2O (R05070, EC 4.2.1.9). Catalysed by dihydroxy-acid dehydratase: ilvD.
10. (S)-3-Methyl-2-oxopentanoic acid <=> L-Isoleucine. L-Isoleucine + 2-Oxoglutarate <=> (S)-3-Methyl-2-oxopentanoic acid + L-Glutamate (R02199, EC 2.6.1.42). Catalysed by branched-chain amino acid aminotransferase: ilvE.

Methionine biosynthesis, aspartate => homoserine => methionine (module M00017, complete in this genome)
1. L-Aspartate => 4-Phospho-L-aspartate. ATP + L-Aspartate <=> ADP + 4-Phospho-L-aspartate (R00480, EC 2.7.2.4). Catalysed by aspartate kinase: ask (MAA44156_00125).
2. 4-Phospho-L-aspartate => L-Aspartate 4-semialdehyde. L-Aspartate 4-semialdehyde + Orthophosphate + NADP+ <=> 4-Phospho-L-aspartate + NADPH + H+ (R02291, EC 1.2.1.11). Catalysed by aspartate-semialdehyde dehydrogenase: asd (MAA44156_00124).
3. L-Aspartate 4-semialdehyde => L-Homoserine. L-Homoserine + NAD+ <=> L-Aspartate 4-semialdehyde + NADH + H+ (R01773, EC 1.1.1.3). Catalysed by homoserine dehydrogenase: hom (MAA44156_02804). Alternatively: L-Homoserine + NADP+ <=> L-Aspartate 4-semialdehyde + NADPH + H+ (R01775, EC 1.1.1.3). Catalysed by homoserine dehydrogenase: hom.
4. L-Homoserine => O-Succinyl-L-homoserine. Succinyl-CoA + L-Homoserine <=> CoA + O-Succinyl-L-homoserine (R01777, EC 2.3.1.46). Catalysed by homoserine O-acetyltransferase/O-succinyltransferase: metX (MAA44156_03762).
5. O-Succinyl-L-homoserine => L-Cystathionine. O-Succinyl-L-homoserine + L-Cysteine <=> L-Cystathionine + Succinate (R03260, EC 2.5.1.48). Catalysed by cystathionine gamma-synthase: metB (MAA44156_03060).
6. From the product of step 3: L-Homoserine => O-Phospho-L-homoserine. ATP + L-Homoserine <=> ADP + O-Phospho-L-homoserine (R01771, EC 2.7.1.39). Catalysed by homoserine kinase: thrB (MAA44156_02802).
7. O-Phospho-L-homoserine => L-Cystathionine. Reaction R13363.
8. L-Cystathionine => L-Homocysteine. L-Cystathionine + H2O <=> L-Homocysteine + Ammonia + Pyruvate (R01286, EC 4.4.1.13). Catalysed by cysteine-S-conjugate beta-lyase: patB (MAA44156_02279).
9. L-Homocysteine => L-Methionine. 5-Methyltetrahydrofolate + L-Homocysteine <=> Tetrahydrofolate + L-Methionine (R00946, EC 2.1.1.13). Catalysed by 5-methyltetrahydrofolate--homocysteine methyltransferase: metH (MAA44156_01844). Alternatively: 5-Methyltetrahydropteroyltri-L-glutamate + L-Homocysteine <=> Tetrahydropteroyltri-L-glutamate + L-Methionine (R04405, EC 2.1.1.14). Catalysed by 5-methyltetrahydropteroyltriglutamate--homocysteine methyltransferase: metE (MAA44156_03005).

Lysine biosynthesis, succinyl-DAP pathway, aspartate => lysine (module M00016, complete in this genome)
1. L-Aspartate => 4-Phospho-L-aspartate. Reaction R00480 (ask), as in step 1 of module M00017.
2. 4-Phospho-L-aspartate => L-Aspartate 4-semialdehyde. Reaction R02291 (asd), as in step 2 of module M00017.
3. L-Aspartate 4-semialdehyde => (2S,4S)-4-Hydroxy-2,3,4,5-tetrahydrodipicolinate. L-Aspartate 4-semialdehyde + Pyruvate <=> (2S,4S)-4-Hydroxy-2,3,4,5-tetrahydrodipicolinate + H2O (R10147, EC 4.3.3.7). Catalysed by 4-hydroxy-tetrahydrodipicolinate synthase: dapA_1 (MAA44156_01017), dapA_2 (MAA44156_01967), dapA_3 (MAA44156_02722).
4. (2S,4S)-4-Hydroxy-2,3,4,5-tetrahydrodipicolinate => 2,3,4,5-Tetrahydrodipicolinate. Reaction R04198 or R04199.
5. 2,3,4,5-Tetrahydrodipicolinate => N-Succinyl-2-L-amino-6-oxoheptanedioate. Succinyl-CoA + 2,3,4,5-Tetrahydrodipicolinate + H2O <=> CoA + N-Succinyl-2-L-amino-6-oxoheptanedioate (R04365, EC 2.3.1.117). Catalysed by 2,3,4,5-tetrahydropyridine-2,6-dicarboxylate N-succinyltransferase: dapD (MAA44156_02920).
6. N-Succinyl-2-L-amino-6-oxoheptanedioate => N-Succinyl-LL-2,6-diaminoheptanedioate. N-Succinyl-LL-2,6-diaminoheptanedioate + 2-Oxoglutarate <=> N-Succinyl-2-L-amino-6-oxoheptanedioate + L-Glutamate (R04475, EC 2.6.1.17). Catalysed by acetylornithine/N-succinyldiaminopimelate aminotransferase: argD (MAA44156_01336); N-succinyldiaminopimelate aminotransferase: dapC (MAA44156_03293).
7. N-Succinyl-LL-2,6-diaminoheptanedioate => LL-2,6-Diaminoheptanedioate. N-Succinyl-LL-2,6-diaminoheptanedioate + H2O <=> Succinate + LL-2,6-Diaminoheptanedioate (R02734, EC 3.5.1.18). Catalysed by succinyl-diaminopimelate desuccinylase: dapE_3 (MAA44156_02917).
8. LL-2,6-Diaminoheptanedioate <=> meso-2,6-Diaminoheptanedioate (R02735, EC 5.1.1.7). Catalysed by diaminopimelate epimerase: dapF (MAA44156_01942).
9. meso-2,6-Diaminoheptanedioate => L-Lysine. meso-2,6-Diaminoheptanedioate <=> L-Lysine + CO2 (R00451, EC 4.1.1.20). Catalysed by diaminopimelate decarboxylase: lysA_1 (MAA44156_02805), lysA_2 (MAA44156_03104).

Histidine biosynthesis, PRPP => histidine (module M00026, complete in this genome)
1. 5-Phospho-alpha-D-ribose 1-diphosphate => 1-(5-Phospho-D-ribosyl)-ATP. 1-(5-Phospho-D-ribosyl)-ATP + Diphosphate <=> ATP + 5-Phospho-alpha-D-ribose 1-diphosphate (R01071, EC 2.4.2.17). Catalysed by ATP phosphoribosyltransferase: hisG (MAA44156_01831).
2. 1-(5-Phospho-D-ribosyl)-ATP => Phosphoribosyl-AMP. 1-(5-Phospho-D-ribosyl)-ATP + H2O <=> Phosphoribosyl-AMP + Diphosphate (R04035, EC 3.6.1.31). Catalysed by phosphoribosyl-ATP pyrophosphohydrolase: hisE (MAA44156_01832).
3. Phosphoribosyl-AMP => 5-(5-Phospho-D-ribosylaminoformimino)-1-(5-phosphoribosyl)-imidazole-4-carboxamide. Phosphoribosyl-AMP + H2O <=> 5-(5-Phospho-D-ribosylaminoformimino)-1-(5-phosphoribosyl)-imidazole-4-carboxamide (R04037, EC 3.5.4.19). Catalysed by phosphoribosyl-AMP cyclohydrolase: MAA44156_01272.
4. 5-(5-Phospho-D-ribosylaminoformimino)-1-(5-phosphoribosyl)-imidazole-4-carboxamide => N-(5'-Phospho-D-1'-ribulosylformimino)-5-amino-1-(5''-phospho-D-ribosyl)-4-imidazolecarboxamide. Reaction R04640.
5. N-(5'-Phospho-D-1'-ribulosylformimino)-5-amino-1-(5''-phospho-D-ribosyl)-4-imidazolecarboxamide => D-erythro-1-(Imidazol-4-yl)glycerol 3-phosphate. N-(5'-Phospho-D-1'-ribulosylformimino)-5-amino-1-(5''-phospho-D-ribosyl)-4-imidazolecarboxamide + L-Glutamine <=> D-erythro-1-(Imidazol-4-yl)glycerol 3-phosphate + 1-(5'-Phosphoribosyl)-5-amino-4-imidazolecarboxamide + L-Glutamate (R04558, EC 4.3.2.10). Catalysed by imidazole glycerol-phosphate synthase subunit HisF: hisF (MAA44156_01271); imidazole glycerol-phosphate synthase subunit HisH: hisH (MAA44156_01268).
6. D-erythro-1-(Imidazol-4-yl)glycerol 3-phosphate => 3-(Imidazol-4-yl)-2-oxopropyl phosphate. D-erythro-1-(Imidazol-4-yl)glycerol 3-phosphate <=> 3-(Imidazol-4-yl)-2-oxopropyl phosphate + H2O (R03457, EC 4.2.1.19). Catalysed by imidazoleglycerol-phosphate dehydratase: hisB (MAA44156_01267).
7. 3-(Imidazol-4-yl)-2-oxopropyl phosphate => L-Histidinol phosphate. Reaction R03243.
8. L-Histidinol phosphate => L-Histidinol. L-Histidinol phosphate + H2O <=> L-Histidinol + Orthophosphate (R03013, EC 3.1.3.15). Catalysed by histidinol-phosphatase: hisN (MAA44156_00675).
9. L-Histidinol => L-Histidinal. L-Histidinol + NAD+ <=> L-Histidinal + NADH + H+ (R03012, EC 1.1.1.23). Catalysed by histidinol dehydrogenase: hisD (MAA44156_01265).
10. L-Histidinal => L-Histidine. L-Histidinal + H2O + NAD+ <=> L-Histidine + NADH + H+ (R01163, EC 1.1.1.23). Catalysed by histidinol dehydrogenase: hisD.

Glycolysis, core module involving three-carbon compounds (module M00002, complete in this genome)
1. Glycerone phosphate <=> D-Glyceraldehyde 3-phosphate. D-Glyceraldehyde 3-phosphate <=> Glycerone phosphate (R01015, EC 5.3.1.1). Catalysed by triosephosphate isomerase (TIM): tpiA (MAA44156_01119).
2. D-Glyceraldehyde 3-phosphate <=> 3-Phospho-D-glyceroyl phosphate. D-Glyceraldehyde 3-phosphate + Orthophosphate + NAD+ <=> 3-Phospho-D-glyceroyl phosphate + NADH + H+ (R01061, EC 1.2.1.12). Catalysed by glyceraldehyde 3-phosphate dehydrogenase (phosphorylating): gapA (MAA44156_01117).
3. 3-Phospho-D-glyceroyl phosphate <=> 3-Phospho-D-glycerate. ATP + 3-Phospho-D-glycerate <=> ADP + 3-Phospho-D-glyceroyl phosphate (R01512, EC 2.7.2.3). Catalysed by phosphoglycerate kinase: pgk (MAA44156_01118).
4. 3-Phospho-D-glycerate <=> 2-Phospho-D-glycerate. 2-Phospho-D-glycerate <=> 3-Phospho-D-glycerate (R01518, EC 5.4.2.11). Catalysed by 2,3-bisphosphoglycerate-dependent phosphoglycerate mutase: gpmA (MAA44156_04104).
5. 2-Phospho-D-glycerate <=> Phosphoenolpyruvate. 2-Phospho-D-glycerate <=> Phosphoenolpyruvate + H2O (R00658, EC 4.2.1.11). Catalysed by enolase 1/2/3: eno_1 (MAA44156_00748), eno_2 (MAA44156_03100).
6. Phosphoenolpyruvate => Pyruvate. ATP + Pyruvate <=> ADP + Phosphoenolpyruvate (R00200, EC 2.7.1.40). Catalysed by pyruvate kinase: pyk (MAA44156_01282).

Pentose phosphate pathway, non-oxidative phase, fructose-6P => ribose-5P (module M00007, complete in this genome)
1. D-Fructose 6-phosphate + D-Glyceraldehyde 3-phosphate <=> D-Erythrose 4-phosphate + D-Xylulose 5-phosphate (R01067, EC 2.2.1.1). Catalysed by transketolase: tkt (MAA44156_01131).
2. D-Erythrose 4-phosphate + D-Fructose 6-phosphate <=> Sedoheptulose 7-phosphate + D-Glyceraldehyde 3-phosphate. Sedoheptulose 7-phosphate + D-Glyceraldehyde 3-phosphate <=> D-Erythrose 4-phosphate + D-Fructose 6-phosphate (R08575, EC 2.2.1.2). Catalysed by transaldolase: tal (MAA44156_01130).
3. Sedoheptulose 7-phosphate + D-Glyceraldehyde 3-phosphate <=> D-Ribose 5-phosphate + D-Xylulose 5-phosphate (R01641, EC 2.2.1.1). Catalysed by transketolase: tkt.
4. D-Xylulose 5-phosphate <=> D-Ribulose 5-phosphate. D-Ribulose 5-phosphate <=> D-Xylulose 5-phosphate (R01529, EC 5.1.3.1). Catalysed by ribulose-phosphate 3-epimerase: rpe (MAA44156_01090).
5. D-Ribulose 5-phosphate <=> D-Ribose 5-phosphate. D-Ribose 5-phosphate <=> D-Ribulose 5-phosphate (R01056, EC 5.3.1.6). Catalysed by ribose 5-phosphate isomerase B: rpiB (MAA44156_02604).

Ornithine biosynthesis, glutamate => ornithine (module M00028, complete in this genome)
1. L-Glutamate => N-Acetyl-L-glutamate. Acetyl-CoA + L-Glutamate <=> CoA + N-Acetyl-L-glutamate (R00259, EC 2.3.1.1). Catalysed by amino-acid N-acetyltransferase: argA (MAA44156_01961); N-acetylglutamate synthase: MAA44156_04168.
2. N-Acetyl-L-glutamate => N-Acetyl-L-glutamate 5-phosphate. ATP + N-Acetyl-L-glutamate <=> ADP + N-Acetyl-L-glutamate 5-phosphate (R02649, EC 2.7.2.8). Catalysed by acetylglutamate kinase: argB (MAA44156_01335).
3. N-Acetyl-L-glutamate 5-phosphate => N-Acetyl-L-glutamate 5-semialdehyde. N-Acetyl-L-glutamate 5-semialdehyde + Orthophosphate + NADP+ <=> N-Acetyl-L-glutamate 5-phosphate + NADPH + H+ (R03443, EC 1.2.1.38). Catalysed by N-acetyl-gamma-glutamyl-phosphate reductase: argC (MAA44156_01333).
4. N-Acetyl-L-glutamate 5-semialdehyde => N-Acetylornithine. N-Acetylornithine + 2-Oxoglutarate <=> N-Acetyl-L-glutamate 5-semialdehyde + L-Glutamate (R02283, EC 2.6.1.11). Catalysed by acetylornithine/N-succinyldiaminopimelate aminotransferase: argD.
5. N-Acetylornithine => L-Ornithine. Reaction R00669 or R02282.

Serine biosynthesis, glycerate-3P => serine (module M00020, complete in this genome)
1. 3-Phospho-D-glycerate <=> 3-Phosphonooxypyruvate. 3-Phospho-D-glycerate + NAD+ <=> 3-Phosphonooxypyruvate + NADH + H+ (R01513, EC 1.1.1.95). Catalysed by D-3-phosphoglycerate dehydrogenase / 2-oxoglutarate reductase: serA_1 (MAA44156_00854), serA_2 (MAA44156_02439), yoaD (MAA44156_03881).
2. 3-Phosphonooxypyruvate <=> O-Phospho-L-serine. O-Phospho-L-serine + 2-Oxoglutarate <=> 3-Phosphonooxypyruvate + L-Glutamate (R04173, EC 2.6.1.52). Catalysed by phosphoserine aminotransferase: serC (MAA44156_03259).
3. O-Phospho-L-serine => L-Serine. O-Phospho-L-serine + H2O <=> L-Serine + Orthophosphate (R00582, EC 3.1.3.3). Catalysed by phosphoserine phosphatase: serB_1 (MAA44156_00793).

Citrate cycle, first carbon oxidation, oxaloacetate => 2-oxoglutarate (module M00010, complete in this genome)
1. Oxaloacetate + Acetyl-CoA => Citrate. Citrate + CoA <=> Acetyl-CoA + H2O + Oxaloacetate (R00351, EC 2.3.3.1, 2.3.3.5). Catalysed by citrate synthase: gltA2 (MAA44156_03253), citA (MAA44156_03255); 2-methylcitrate synthase: prpC1 (MAA44156_00175).
2. Citrate => Isocitrate. Citrate <=> cis-Aconitate + H2O (R01325, EC 4.2.1.3). Catalysed by aconitate hydratase A / 2-methylisocitrate dehydratase: acnA (MAA44156_01154). Then: Isocitrate <=> cis-Aconitate + H2O (R01900, EC 4.2.1.3). Catalysed by aconitate hydratase A / 2-methylisocitrate dehydratase: acnA. Alternatively: Citrate <=> Isocitrate (R01324, EC 4.2.1.3). Catalysed by aconitate hydratase A / 2-methylisocitrate dehydratase: acnA.
3. Isocitrate => 2-Oxoglutarate. Isocitrate + NADP+ <=> Oxalosuccinate + NADPH + H+ (R01899, EC 1.1.1.42). Catalysed by isocitrate dehydrogenase: icd_1 (MAA44156_03758), icd_2 (MAA44156_03759). Then: Oxalosuccinate <=> 2-Oxoglutarate + CO2 (R00268, EC 1.1.1.42). Catalysed by isocitrate dehydrogenase: icd_1, icd_2. Alternatively: Isocitrate + NADP+ <=> 2-Oxoglutarate + CO2 + NADPH + H+ (R00267, EC 1.1.1.42). Catalysed by isocitrate dehydrogenase: icd_1, icd_2.

Proline biosynthesis, glutamate => proline (module M00015, complete in this genome)
1. L-Glutamate => L-Glutamyl 5-phosphate. ATP + L-Glutamate <=> ADP + L-Glutamyl 5-phosphate (R00239, EC 2.7.2.11). Catalysed by glutamate 5-kinase: proB (MAA44156_02580).
2. L-Glutamyl 5-phosphate => L-Glutamate 5-semialdehyde. L-Glutamate 5-semialdehyde + Orthophosphate + NADP+ <=> L-Glutamyl 5-phosphate + NADPH + H+ (R03313, EC 1.2.1.41). Catalysed by glutamate-5-semialdehyde dehydrogenase: proA (MAA44156_02565).
3. L-Glutamate 5-semialdehyde => (S)-1-Pyrroline-5-carboxylate. L-Glutamate 5-semialdehyde <=> (S)-1-Pyrroline-5-carboxylate + H2O (R03314). Non-enzymatic.
4. (S)-1-Pyrroline-5-carboxylate => L-Proline. L-Proline + NADP+ <=> (S)-1-Pyrroline-5-carboxylate + NADPH + H+ (R01251, EC 1.5.1.2). Catalysed by pyrroline-5-carboxylate reductase: proC (MAA44156_04094).

Arginine biosynthesis, ornithine => arginine (module M00844, complete in this genome)
1. Carbamoyl phosphate + L-Ornithine => L-Citrulline. Carbamoyl phosphate + L-Ornithine <=> Orthophosphate + L-Citrulline (R01398, EC 2.1.3.3). Catalysed by ornithine carbamoyltransferase: argF (MAA44156_01337).
2. L-Citrulline + L-Aspartate => N-(L-Arginino)succinate. ATP + L-Citrulline + L-Aspartate <=> AMP + Diphosphate + N-(L-Arginino)succinate (R01954, EC 6.3.4.5). Catalysed by argininosuccinate synthase: argG (MAA44156_01339).
3. N-(L-Arginino)succinate => L-Arginine + Fumarate. N-(L-Arginino)succinate <=> Fumarate + L-Arginine (R01086, EC 4.3.2.1). Catalysed by argininosuccinate lyase: argH (MAA44156_01340).

Cysteine biosynthesis, serine => cysteine (module M00021, complete in this genome)
1. L-Serine => O-Acetyl-L-serine. L-Serine + Acetyl-CoA <=> O-Acetyl-L-serine + CoA (R00586, EC 2.3.1.30). Catalysed by serine O-acetyltransferase: cysE (MAA44156_02351).
2. O-Acetyl-L-serine + Hydrogen sulfide => L-Cysteine. O-Acetyl-L-serine + Hydrogen sulfide <=> L-Cysteine + Acetate (R00897, EC 2.5.1.47). Catalysed by cysteine synthase: cysK (MAA44156_00075), cysK1 (MAA44156_02350).

Cysteine biosynthesis, homocysteine + serine => cysteine (module M00338, complete in this genome)
1. L-Serine + L-Homocysteine => L-Cystathionine. L-Serine + L-Homocysteine <=> L-Cystathionine + H2O (R01290, EC 4.2.1.22). Catalysed by cystathionine beta-synthase: cbs (MAA44156_03062).
2. L-Cystathionine => L-Cysteine. L-Cystathionine + H2O <=> L-Cysteine + Ammonia + 2-Oxobutanoate (R01001, EC 4.4.1.1). Catalysed by cystathionine gamma-lyase: mccB (MAA44156_00834).

Shikimate pathway, phosphoenolpyruvate + erythrose-4P => chorismate (module M00022, partly present)
1. Phosphoenolpyruvate + D-Erythrose 4-phosphate => 2-Dehydro-3-deoxy-D-arabino-heptonate 7-phosphate. Phosphoenolpyruvate + D-Erythrose 4-phosphate + H2O <=> 2-Dehydro-3-deoxy-D-arabino-heptonate 7-phosphate + Orthophosphate (R01826, EC 2.5.1.54). Catalysed by 3-deoxy-7-phosphoheptulonate synthase: aroG_1 (MAA44156_02140), aroG_2 (MAA44156_02395).
2. 2-Dehydro-3-deoxy-D-arabino-heptonate 7-phosphate => 3-Dehydroquinate. 2-Dehydro-3-deoxy-D-arabino-heptonate 7-phosphate <=> 3-Dehydroquinate + Orthophosphate (R03083, EC 4.2.3.4). Catalysed by 3-dehydroquinate synthase: aroB (MAA44156_01048).
3. 3-Dehydroquinate => 3-Dehydroshikimate. 3-Dehydroquinate <=> 3-Dehydroshikimate + H2O (R03084, EC 4.2.1.10). Catalysed by 3-dehydroquinate dehydratase II: aroQ (MAA44156_01049).
4. 3-Dehydroshikimate => Shikimate. Reaction R02413.
5. Shikimate => Shikimate 3-phosphate. ATP + Shikimate <=> ADP + Shikimate 3-phosphate (R02412, EC 2.7.1.71). Catalysed by shikimate kinase: aroK (MAA44156_01047).
6. Shikimate 3-phosphate => 5-O-(1-Carboxyvinyl)-3-phosphoshikimate. Phosphoenolpyruvate + Shikimate 3-phosphate <=> Orthophosphate + 5-O-(1-Carboxyvinyl)-3-phosphoshikimate (R03460, EC 2.5.1.19). Catalysed by 3-phosphoshikimate 1-carboxyvinyltransferase: aroA (MAA44156_03628).
7. 5-O-(1-Carboxyvinyl)-3-phosphoshikimate => Chorismate. 5-O-(1-Carboxyvinyl)-3-phosphoshikimate <=> Chorismate + Orthophosphate (R01714, EC 4.2.3.5). Catalysed by chorismate synthase: aroC (MAA44156_01046).

Isoleucine biosynthesis, pyruvate => 2-oxobutanoate (module M00535, partly present)
1. Pyruvate => (R)-2-Methylmalate. Reaction R07399.
2. (R)-2-Methylmalate => 2-Methylmaleate. (R)-2-Methylmalate <=> 2-Methylmaleate + H2O (R03896, EC 4.2.1.35). Catalysed by 3-isopropylmalate/(R)-2-methylmalate dehydratase large subunit: leuC (MAA44156_00863), dmdA (MAA44156_02572); 3-isopropylmalate/(R)-2-methylmalate dehydratase small subunit: leuD (MAA44156_00864), dmdB (MAA44156_02573).
3. 2-Methylmaleate => D-erythro-3-Methylmalate. 2-Methylmaleate + H2O <=> D-erythro-3-Methylmalate (R03898, EC 4.2.1.35). Catalysed by 3-isopropylmalate/(R)-2-methylmalate dehydratase large subunit: leuC, dmdA; 3-isopropylmalate/(R)-2-methylmalate dehydratase small subunit: leuD, dmdB.
4. D-erythro-3-Methylmalate => 2-Oxobutanoate. 2-Oxobutanoate + CO2 + NADH + H+ <=> D-erythro-3-Methylmalate + NAD+ (R00994, EC 1.1.1.85). Catalysed by 3-isopropylmalate dehydrogenase: leuB (MAA44156_00855).

Phenylalanine biosynthesis, chorismate => phenylpyruvate => phenylalanine (module M00024, partly present)
1. Chorismate <=> Prephenate (R01715, EC 5.4.99.5). Catalysed by chorismate mutase: MAA44156_01593.
2. Prephenate => Phenylpyruvate. Prephenate <=> Phenylpyruvate + H2O + CO2 (R01373, EC 4.2.1.51). Catalysed by prephenate dehydratase: pheA (MAA44156_00282).
3. Phenylpyruvate => L-Phenylalanine. Reaction R00694.

Further reactions
- L-Threonine => 2-Oxobutanoate. L-Threonine <=> 2-Oxobutanoate + Ammonia (R00996, EC 4.3.1.19). Catalysed by threonine dehydratase: ilvA (MAA44156_01235).
- L-Methionine => S-Adenosyl-L-methionine. Orthophosphate + Diphosphate + S-Adenosyl-L-methionine <=> ATP + L-Methionine + H2O (R00177, EC 2.5.1.6). Catalysed by S-adenosylmethionine synthetase: metK (MAA44156_01081).
- Chorismate => Anthranilate. Chorismate + Ammonia <=> Anthranilate + Pyruvate + H2O (R00985, EC 4.1.3.27). Catalysed by anthranilate synthase component I: trpE (MAA44156_01275).
- Chorismate => Anthranilate. Chorismate + L-Glutamine <=> Anthranilate + Pyruvate + L-Glutamate (R00986, EC 4.1.3.27). Catalysed by anthranilate synthase component I: trpE.
- 1-(2-Carboxyphenylamino)-1-deoxy-D-ribulose 5-phosphate => Indoleglycerol phosphate. 1-(2-Carboxyphenylamino)-1-deoxy-D-ribulose 5-phosphate <=> Indoleglycerol phosphate + CO2 + H2O (R03508, EC 4.1.1.48). Catalysed by indole-3-glycerol phosphate synthase: trpC (MAA44156_01277).
- Indoleglycerol phosphate => L-Tryptophan. L-Serine + Indoleglycerol phosphate <=> L-Tryptophan + D-Glyceraldehyde 3-phosphate + H2O (R02722, EC 4.2.1.20). Catalysed by tryptophan synthase alpha chain: trpA (MAA44156_01279).
- O-Phospho-L-homoserine => L-Threonine. O-Phospho-L-homoserine + H2O <=> L-Threonine + Orthophosphate (R01466, EC 4.2.3.1). Catalysed by threonine synthase: thrC (MAA44156_02803).
- D-Fructose 6-phosphate <=> D-Fructose 1,6-bisphosphate. ATP + D-Fructose 6-phosphate <=> ADP + D-Fructose 1,6-bisphosphate (R00756, EC 2.7.1.11). Catalysed by ATP-dependent phosphofructokinase / diphosphate-dependent phosphofructokinase: pfkA (MAA44156_00843).
- D-Fructose 1,6-bisphosphate <=> D-Glyceraldehyde 3-phosphate. D-Fructose 1,6-bisphosphate <=> Glycerone phosphate + D-Glyceraldehyde 3-phosphate (R01068, EC 4.1.2.13). Catalysed by fructose-bisphosphate aldolase, class I: fda (MAA44156_04624).
- Prephenate => 3-(4-Hydroxyphenyl)pyruvate. Prephenate + NAD+ <=> 3-(4-Hydroxyphenyl)pyruvate + CO2 + NADH + H+ (R01728, EC 1.3.1.12). Catalysed by prephenate dehydrogenase: tyrC (MAA44156_00195).
- L-Arogenate => L-Phenylalanine. L-Arogenate <=> L-Phenylalanine + H2O + CO2 (R00691, EC 4.2.1.51). Catalysed by prephenate dehydratase: pheA.
- D-Ribose 5-phosphate => 5-Phospho-alpha-D-ribose 1-diphosphate. ATP + D-Ribose 5-phosphate <=> AMP + 5-Phospho-alpha-D-ribose 1-diphosphate (R01049, EC 2.7.6.1). Catalysed by ribose-phosphate pyrophosphokinase: prs (MAA44156_03108).
- Pyruvate => Oxaloacetate. ATP + Pyruvate + HCO3- <=> ADP + Orthophosphate + Oxaloacetate (R00344, EC 6.4.1.1). Catalysed by pyruvate carboxylase: cfiB (MAA44156_00176).
- 3-Methyl-2-oxobutanoic acid => alpha-Isopropylmalate. alpha-Isopropylmalate + CoA <=> Acetyl-CoA + 3-Methyl-2-oxobutanoic acid + H2O (R01213, EC 2.3.3.13). Catalysed by 2-isopropylmalate synthase: leuA (MAA44156_00126).
- alpha-Isopropylmalate => (2R,3S)-3-Isopropylmalate. (2R,3S)-3-Isopropylmalate <=> alpha-Isopropylmalate (R10170, EC 4.2.1.33). Catalysed by 3-isopropylmalate/(R)-2-methylmalate dehydratase large subunit: leuC, dmdA; 3-isopropylmalate/(R)-2-methylmalate dehydratase small subunit: leuD, dmdB.
- (2R,3S)-3-Isopropylmalate => 4-Methyl-2-oxopentanoate. (2R,3S)-3-Isopropylmalate + NAD+ <=> 4-Methyl-2-oxopentanoate + CO2 + NADH + H+ (R10052, EC 1.1.1.85). Catalysed by 3-isopropylmalate dehydrogenase: leuB.
- L-Aspartate => L-Asparagine. ATP + L-Aspartate + L-Glutamine + H2O <=> AMP + Diphosphate + L-Asparagine + L-Glutamate (R00578, EC 6.3.5.4). Catalysed by asparagine synthase (glutamine-hydrolysing): asnB_1 (MAA44156_01404), asnB_2 (MAA44156_02164).
- L-Glutamate => L-Glutamine. ATP + L-Glutamate + Ammonia <=> ADP + Orthophosphate + L-Glutamine (R00253, EC 6.3.1.2). Catalysed by glutamine synthetase: glnA_1 (MAA44156_01583), glnA_2 (MAA44156_02035), glnA1 (MAA44156_02185), glnA2 (MAA44156_02189).
- L-Glutamine => L-Glutamate. 2 L-Glutamate + NADP+ <=> L-Glutamine + 2-Oxoglutarate + NADPH + H+ (R00114, EC 1.4.1.13). Catalysed by glutamate synthase (NADPH) large chain: gltB_2 (MAA44156_00303); glutamate synthase (NADPH) small chain: gltB_1 (MAA44156_00302).
- Glycine <=> L-Serine. 5,10-Methylenetetrahydrofolate + Glycine + H2O <=> Tetrahydrofolate + L-Serine (R00945, EC 2.1.2.1). Catalysed by glycine hydroxymethyltransferase: glyA1 (MAA44156_03048).
- L-Serine => Pyruvate. L-Serine <=> Pyruvate + Ammonia (R00220, EC 4.3.1.19). Catalysed by threonine dehydratase: ilvA.
- 2-Oxoglutarate <=> L-Glutamate. L-Alanine + 2-Oxoglutarate <=> Pyruvate + L-Glutamate (R00258, EC 2.6.1.2). Catalysed by alanine-synthesizing transaminase: alaA (MAA44156_04258).
- (S)-1-Pyrroline-5-carboxylate => L-Proline. L-Proline + NAD+ <=> (S)-1-Pyrroline-5-carboxylate + NADH + H+ (R01248, EC 1.5.1.2). Catalysed by pyrroline-5-carboxylate reductase: proC.
- O-Phospho-L-serine => L-Cysteine. O-Phospho-L-serine + Hydrogen sulfide <=> L-Cysteine + Orthophosphate (R07274, EC 2.5.1.47). Catalysed by cysteine synthase: cysK, cysK1.
- L-Histidinol => L-Histidine. L-Histidinol + 2 NAD+ + H2O <=> L-Histidine + 2 NADH + 2 H+ (R01158, EC 1.1.1.23). Catalysed by histidinol dehydrogenase: hisD.
- L-Leucine <=> 4-Methyl-2-oxopentanoate. L-Leucine + 2-Oxoglutarate <=> 4-Methyl-2-oxopentanoate + L-Glutamate (R01090, EC 2.6.1.42). Catalysed by branched-chain amino acid aminotransferase: ilvE.

Modules complete in this genome
- Valine/isoleucine biosynthesis, pyruvate => valine / 2-oxobutanoate => isoleucine (M00019)
- Serine biosynthesis, glycerate-3P => serine (M00020)
- Cysteine biosynthesis, serine => cysteine (M00021)
- Histidine biosynthesis, PRPP => histidine (M00026)
- Ornithine biosynthesis, glutamate => ornithine (M00028)
- Cysteine biosynthesis, homocysteine + serine => cysteine (M00338)
- Citrate cycle, first carbon oxidation, oxaloacetate => 2-oxoglutarate (M00010)
- Glycolysis, core module involving three-carbon compounds (M00002)
- PRPP biosynthesis, ribose-5P => PRPP (M00005)
- Pentose phosphate pathway, non-oxidative phase, fructose-6P => ribose-5P (M00007)
- Proline biosynthesis, glutamate => proline (M00015)
- Lysine biosynthesis, succinyl-DAP pathway, aspartate => lysine (M00016)
- Methionine biosynthesis, aspartate => homoserine => methionine (M00017)
- Threonine biosynthesis, aspartate => homoserine => threonine (M00018)
- Isoleucine biosynthesis, threonine => 2-oxobutanoate => isoleucine (M00570)
- Leucine biosynthesis, 2-oxoisovalerate => 2-oxoisocaproate (M00432)
- Arginine biosynthesis, ornithine => arginine (M00844)
